397 (emmaatlls/git_repository_emma): Purine and Pyrimidine Biosynthesis
Organism: an organism or community that the file does not name
23 reactions and 32 genes.
The model file names no subsystems; reactions are grouped by the subsystem or pathway that their identifiers have in BiGG, VMH, KEGG or MetaCyc, so a group may be only a fragment of its pathway.

reaction | equation | compartment | EC | gene rule | PMID
Adenylosuccinate synthase | L-Aspartate + GTP + IMP → N6-(1,2-Dicarboxyethyl)-AMP + GDP + 2 H+ + Phosphate | cytosol | 6.3.4.4 | NHOLFE_00174 | -
Adenylsuccinate lyase | N6-(1,2-Dicarboxyethyl)-AMP ⇌ AMP + Fumarate | cytosol | 4.3.2.2 | NHOLFE_03112 | -
Adenylosuccinate lyase | (S)-2-[5-Amino-1-(5-phospho-D-ribosyl)imidazole-4-carboxamido]succinate ⇌ 5-Amino-1-(5-Phospho-D-ribosyl)imidazole-4-carboxamide + Fumarate | cytosol | 4.3.2.2 | NHOLFE_03112 | -
Phosphoribosylaminoimidazolecarboxamide formyltransferase | 10-Formyltetrahydrofolate + 5-Amino-1-(5-Phospho-D-ribosyl)imidazole-4-carboxamide ⇌ 5-Formamido-1-(5-phospho-D-ribosyl)imidazole-4-carboxamide + 5,6,7,8-Tetrahydrofolate | cytosol | 2.1.2.3 | NHOLFE_00085 | -
IMP cyclohydrolase | H2O + IMP ⇌ 5-Formamido-1-(5-phospho-D-ribosyl)imidazole-4-carboxamide | cytosol | 2.1.2.3, 3.5.4.10 | NHOLFE_00085 | -
Phosphoribosylglycinamide formyltransferase | 10-Formyltetrahydrofolate + N1-(5-Phospho-D-ribosyl)glycinamide ⇌ N2-Formyl-N1-(5-phospho-D-ribosyl)glycinamide + H+ + 5,6,7,8-Tetrahydrofolate | cytosol | 2.1.2.2 | NHOLFE_02432 or NHOLFE_05291 | -
Phosphoribosylformylglycinamidine synthase | ATP + N2-Formyl-N1-(5-phospho-D-ribosyl)glycinamide + L-Glutamine + H2O → ADP + 2-(Formamido)-N1-(5-phospho-D-ribosyl)acetamidine + L-Glutamate + 2 H+ + Phosphate | cytosol | 6.3.5.3 | NHOLFE_05908 | -
Phosphoribosylaminoimidazole synthase | ATP + 2-(Formamido)-N1-(5-phospho-D-ribosyl)acetamidine → ADP + 5-amino-1-(5-phospho-D-ribosyl)imidazole + H+ + Phosphate | cytosol | 6.3.3.1 | NHOLFE_02433 | -
Phosphoribosylaminoimidazole carboxylase | 5-amino-1-(5-phospho-D-ribosyl)imidazole + ATP + Bicarbonate → 5-phosphoribosyl-5-carboxyaminoimidazole + ADP + H+ + Phosphate | cytosol | 6.3.4.18 | NHOLFE_00870 | -
Phosphoribosylaminoimidazole carboxylase (mutase rxn) | 5-amino-1-(5-phospho-D-ribosyl)imidazole-4-carboxylate ⇌ 5-phosphoribosyl-5-carboxyaminoimidazole | cytosol | 5.4.99.18 | NHOLFE_00869 | -
Fumarate dependent DHORD | (S)-Dihydroorotate + Fumarate → Orotate + Succinate | cytosol | 1.3.98.1 | NHOLFE_05095 | -
Orotate phosphoribosyltransferase | Orotidine 5'-phosphate + Diphosphate ⇌ Orotate + 5-Phospho-alpha-D-ribose 1-diphosphate | cytosol | 2.4.2.10 | NHOLFE_00939 | -
Glutamine phosphoribosyldiphosphate amidotransferase | L-Glutamine + H2O + 5-Phospho-alpha-D-ribose 1-diphosphate → L-Glutamate + Diphosphate + 5-Phospho-beta-D-ribosylamine | cytosol | 2.4.2.14 | NHOLFE_04927 or NHOLFE_05501 | -
Aspartate carbamoyltransferase | L-Aspartate + Carbamoyl phosphate → N-Carbamoyl-L-aspartate + H+ + Phosphate | cytosol | 2.1.3.2 | NHOLFE_01162 and NHOLFE_01163 | -
Dihydroorotase | (S)-Dihydroorotate + H2O ⇌ N-Carbamoyl-L-aspartate + H+ | cytosol | 3.5.2.3 | NHOLFE_00822 or NHOLFE_02093 | -
CTP synthase (glutamine) | ATP + L-Glutamine + H2O + UTP → ADP + CTP + L-Glutamate + 2 H+ + Phosphate | cytosol | 6.3.4.2 | NHOLFE_02337 or NHOLFE_05790 | -
Dihydoorotic acid dehydrogenase (quinone8) | (S)-Dihydroorotate + Ubiquinone-8 → Orotate + Ubiquinol-8 | cytosol | - | NHOLFE_05095 | -
GAR transformylase-T | ATP + Formate + N1-(5-Phospho-D-ribosyl)glycinamide → ADP + N2-Formyl-N1-(5-phospho-D-ribosyl)glycinamide + H+ + Phosphate | cytosol | 2.1.2.- | NHOLFE_04066 or NHOLFE_05895 | -
IMP dehydrogenase | H2O + IMP + NAD+ → H+ + NADH + Xanthosine 5'-phosphate | cytosol | 1.1.1.205 | NHOLFE_00960 or NHOLFE_01286 or NHOLFE_02009 or NHOLFE_04735 | -
GMP synthase | ATP + L-Glutamine + H2O + Xanthosine 5'-phosphate → AMP + L-Glutamate + GMP + 2 H+ + Diphosphate | cytosol | 6.3.5.2 | NHOLFE_02010 | -
Orotidine-5'-phosphate decarboxylase | H+ + Orotidine 5'-phosphate → CO2 + UMP | cytosol | 4.1.1.23 | NHOLFE_05238 | -
Phosphoribosylaminoimidazolesuccinocarboxamide synthase | 5-amino-1-(5-phospho-D-ribosyl)imidazole-4-carboxylate + L-Aspartate + ATP → (S)-2-[5-Amino-1-(5-phospho-D-ribosyl)imidazole-4-carboxamido]succinate + ADP + H+ + Phosphate | cytosol | 6.3.2.6 | - | -
YUMP synthetase | Alpha-D-Ribose 5-phosphate + Uracil ⇌ H2O + Pseudouridine 5 phosphate | cytosol | - | (NHOLFE_04933 and NHOLFE_06132) or (NHOLFE_05198 and NHOLFE_05405 and NHOLFE_05569) | -

Genes: NHOLFE_03112, NHOLFE_00174, NHOLFE_00085, NHOLFE_00870, NHOLFE_00869, NHOLFE_01162, NHOLFE_01163, NHOLFE_02337, NHOLFE_05790, NHOLFE_05095, NHOLFE_00822, NHOLFE_02093, NHOLFE_02432, NHOLFE_05291, NHOLFE_04066, NHOLFE_05895, NHOLFE_04927, NHOLFE_05501, NHOLFE_02010, NHOLFE_00960, NHOLFE_01286, NHOLFE_02009, NHOLFE_04735, NHOLFE_05238, NHOLFE_00939, NHOLFE_02433, NHOLFE_05908, NHOLFE_04933, NHOLFE_06132, NHOLFE_05198, NHOLFE_05405, NHOLFE_05569